Fatty acid degradation in Burkholderia mallei (strain NCTC 10247)
Subsystem of Path2Models BMID000000140227, a genome-scale metabolic model of Burkholderia mallei (strain NCTC 10247). It holds 38 reactions and 49 genes.
The model assigns no subsystems; reactions are grouped by the KEGG pathway of their KEGG reaction, so a group may be only a fragment of its pathway. Arrows are two-way because the pipeline did not curate directions.

- H2O + crotonoyl-CoA(4-) ⇌ (S)-3-hydroxybutanoyl-CoA(4-) in the intracellular. (S)-3-Hydroxybutanoyl-CoA hydro-lyase (EC 4.2.1.-, 4.2.1.116, 4.2.1.17, 4.2.1.55), encoded by BMA10247_2730 or BMA10247_3213 or BMA10247_A1899 or MetaCyc_GH97_3681_MONOMER or MetaCyc_GH97_1199_MONOMER or MetaCyc_GH97_2800_MONOMER.
- H(+) + NADH(2-) + acetoacetyl-CoA(4-) ⇌ (S)-3-hydroxybutanoyl-CoA(4-) + NAD(+) in the intracellular. (S)-3-Hydroxybutanoyl-CoA:NAD+ oxidoreductase (EC 1.1.1.157, 1.1.1.211, 1.1.1.35), encoded by BMA10247_1201 or BMA10247_2411 or BMA10247_2730 or BMA10247_A1957.
- (R)-3-hydroxybutanoyl-CoA(4-) ⇌ (S)-3-hydroxybutanoyl-CoA(4-) in the intracellular. (S)-3-Hydroxybutanoyl-CoA 3-epimerase (EC 5.1.2.3), encoded by BMA10247_2730.
- H(+) + NADH(2-) + 3-oxohexanoyl-CoA ⇌ (S)-3-hydroxyhexanoyl-CoA + NAD(+) in the intracellular. (S)-hydroxyhexanoyl-CoA:NAD+ oxidoreductase (EC 1.1.1.211, 1.1.1.35), encoded by BMA10247_1201 or BMA10247_2411 or BMA10247_2730.
- H2O + trans-hex-2-enoyl-CoA ⇌ (S)-3-hydroxyhexanoyl-CoA in the intracellular. (S)-Hydroxyhexanoyl-CoA hydro-lyase (EC 4.2.1.-, 4.2.1.17, 4.2.1.74), encoded by BMA10247_2730 or BMA10247_3213 or BMA10247_A1899.
- H(+) + NADH(2-) + 3-oxooctanoyl-CoA ⇌ (S)-3-hydroxyoctanoyl-CoA + NAD(+) in the intracellular. (S)-hydroxyoctanoyl-CoA:NAD+ oxidoreductase (EC 1.1.1.211, 1.1.1.35), encoded by BMA10247_1201 or BMA10247_2411 or BMA10247_2730.
- H2O + trans-oct-2-enoyl-CoA ⇌ (S)-3-hydroxyoctanoyl-CoA in the intracellular. (S)-Hydroxyoctanoyl-CoA hydro-lyase (EC 4.2.1.17, 4.2.1.74), encoded by BMA10247_2730 or BMA10247_3213 or BMA10247_A1899.
- H(+) + NADH(2-) + 3-oxodecanoyl-CoA ⇌ (S)-3-hydroxydecanoyl-CoA + NAD(+) in the intracellular. (S)-hydroxydecanoyl-CoA:NAD+ oxidoreductase (EC 1.1.1.211, 1.1.1.35), encoded by BMA10247_1201 or BMA10247_2411 or BMA10247_2730.
- H2O + trans-dec-2-enoyl-CoA ⇌ (S)-3-hydroxydecanoyl-CoA in the intracellular. (S)-Hydroxydecanoyl-CoA hydro-lyase (EC 4.2.1.17, 4.2.1.74), encoded by BMA10247_2730 or BMA10247_3213 or BMA10247_A1899 or MetaCyc_GH97_3681_MONOMER or MetaCyc_GH97_1199_MONOMER or MetaCyc_GH97_2800_MONOMER.
- H(+) + NADH(2-) + 3-oxolauroyl-CoA ⇌ (S)-3-hydroxylauroyl-CoA + NAD(+) in the intracellular. (S)-3-hydroxydodecanoyl-CoA:NAD+ oxidoreductase (EC 1.1.1.211, 1.1.1.35), encoded by BMA10247_1201 or BMA10247_2411 or BMA10247_2730.
- H2O + trans-dodec-2-enoyl-CoA(4-) ⇌ (S)-3-hydroxylauroyl-CoA in the intracellular. (S)-3-Hydroxydodecanoyl-CoA hydro-lyase (EC 4.2.1.17, 4.2.1.74), encoded by BMA10247_2730 or BMA10247_3213 or BMA10247_A1899.
- H(+) + NADH(2-) + aldehyde ⇌ NAD(+) + a primary alcohol in the intracellular. primary_alcohol:NAD+ oxidoreductase (EC 1.1.1.1, 1.1.1.71), encoded by BMA10247_0070 or BMA10247_A0157 or BMA10247_A0189 or MetaCyc_GH97_714_MONOMER or MetaCyc_GH97_1863_MONOMER or MetaCyc_GH97_3431_MONOMER or MetaCyc_GH97_70_MONOMER or MetaCyc_GH97_3693_MONOMER or MetaCyc_GH97_3725_MONOMER or MetaCyc_GH97_5237_MONOMER.
- A + dioxygen + a reduced rubredoxin ⇌ H2O + an oxidized rubredoxin + a primary alcohol in the intracellular. Alkane,reduced-rubredoxin:oxygen 1-oxidoreductase (EC 1.14.15.3), encoded by BMA10247_1692.
- H2O + an oxidized rubredoxin + omega-hydroxy fatty acid ⇌ dioxygen + a reduced rubredoxin + fatty acid anion in the intracellular. Fatty acid,reduced rubredoxin:oxygen oxidoreductase (omega-hydroxylating) (EC 1.14.15.3), encoded by BMA10247_1692.
- H(+) + 2 a reduced rubredoxin + NAD(+) ⇌ NADH(2-) + 2 an oxidized rubredoxin in the intracellular. rubredoxin:NAD+ oxidoreductase (EC 1.18.1.1, 1.18.1.3, 1.18.1.4), encoded by BMA10247_A0237 or BMA10247_A0982.
- H(+) + NADH(2-) + 3-oxotetradecanoyl-CoA ⇌ (S)-3-hydroxytetradecanoyl-CoA + NAD(+) in the intracellular. (S)-3-Hydroxytetradecanoyl-CoA:NAD+ oxidoreductase (EC 1.1.1.211, 1.1.1.35), encoded by BMA10247_1201 or BMA10247_2411 or BMA10247_2730.
- H2O + trans-tetradec-2-enoyl-CoA ⇌ (S)-3-hydroxytetradecanoyl-CoA in the intracellular. (S)-3-Hydroxytetradecanoyl-CoA hydro-lyase (EC 4.2.1.17, 4.2.1.74), encoded by BMA10247_2730 or BMA10247_3213 or BMA10247_A1899.
- H2O + aldehyde + NAD(+) ⇌ 2 H(+) + NADH(2-) + fatty acid anion in the intracellular. Aldehyde:NAD+ oxidoreductase (EC 1.2.1.3, 1.2.1.5), encoded by BMA10247_1063 or BMA10247_1591 or BMA10247_3050 or BMA10247_A0846 or BMA10247_A0980 or BMA10247_A1631 or MetaCyc_GH97_3782_MONOMER or MetaCyc_GH97_4409_MONOMER or MetaCyc_GH97_5420_MONOMER or MetaCyc_GH97_94_MONOMER or MetaCyc_GH97_1583_MONOMER or MetaCyc_GH97_3039_MONOMER or MetaCyc_GH97_1060_MONOMER or MetaCyc_GH97_4378_MONOMER or MetaCyc_GH97_4511_MONOMER.
- H2O + an oxidized flavoprotein + omega-hydroxy fatty acid ⇌ a reduced flavoprotein + dioxygen + fatty acid anion in the intracellular. Fatty acid,reduced-flavoprotein:oxygen oxidoreductase (omega-hydroxylating) (EC 1.14.15.3), encoded by BMA10247_1692.
- H(+) + NADH(2-) + 3-oxopalmitoyl-CoA(4-) ⇌ NAD(+) + (S)-3-hydroxypalmitoyl-CoA in the intracellular. (S)-3-Hydroxyhexadecanoyl-CoA:NAD+ oxidoreductase (EC 1.1.1.211, 1.1.1.35), encoded by BMA10247_1201 or BMA10247_2411 or BMA10247_2730.
- H2O + (E)-hexadec-2-enoyl-CoA ⇌ (S)-3-hydroxypalmitoyl-CoA in the intracellular. (S)-3-Hydroxyhexadecanoyl-CoA hydro-lyase (EC 4.2.1.17, 4.2.1.74), encoded by BMA10247_2730 or BMA10247_3213 or BMA10247_A1899.
- H(+) + crotonoyl-CoA(4-) + FADH2 ⇌ H(+) + butanoyl-CoA + FAD in the intracellular. Butanoyl-CoA:oxygen 2-oxidoreductase (EC 1.3.3.6, 1.3.8.1, 1.3.8.7, 1.3.99.-, 1.3.99.2, 1.3.99.3), encoded by BMA10247_0436 or BMA10247_1537 or BMA10247_2510 or BMA10247_2890.
- CoA + 3-oxohexanoyl-CoA ⇌ acetyl-CoA(4-) + butanoyl-CoA in the intracellular. butanoyl-CoA:acetyl-CoA C-butanoyltransferase (EC 2.3.1.155, 2.3.1.16, 2.3.1.9), encoded by BMA10247_1076 or BMA10247_1081 or BMA10247_1199 or BMA10247_2277 or BMA10247_2729 or BMA10247_2412.
- CoA + 3-oxooctanoyl-CoA ⇌ acetyl-CoA(4-) + hexanoyl-CoA in the intracellular. Hexanoyl-CoA:acetyl-CoA C-acyltransferase (EC 2.3.1.155, 2.3.1.16, 2.3.1.9), encoded by BMA10247_2412.
- CoA + 3-oxodecanoyl-CoA ⇌ acetyl-CoA(4-) + octanoyl-CoA(4-) in the intracellular. Octanoyl-CoA:acetyl-CoA C-acyltransferase (EC 2.3.1.155, 2.3.1.16, 2.3.1.9), encoded by BMA10247_2412.
- CoA + 3-oxolauroyl-CoA ⇌ acetyl-CoA(4-) + decanoyl-CoA in the intracellular. Decanoyl-CoA:acetyl-CoA C-acyltransferase (EC 2.3.1.155, 2.3.1.16, 2.3.1.9), encoded by BMA10247_2412.
- CoA + 3-oxotetradecanoyl-CoA ⇌ acetyl-CoA(4-) + lauroyl-CoA(4-) in the intracellular. Lauroyl-CoA:acetyl-CoA C-acyltransferase (EC 2.3.1.155, 2.3.1.16, 2.3.1.9), encoded by BMA10247_2412.
- CoA + 3-oxopalmitoyl-CoA(4-) ⇌ acetyl-CoA(4-) + myristoyl-CoA(4-) in the intracellular. myristoyl-CoA:acetylCoA C-myristoyltransferase (EC 2.3.1.155, 2.3.1.16, 2.3.1.9), encoded by BMA10247_2412.
- CoA + acetoacetyl-CoA(4-) ⇌ 2 acetyl-CoA(4-) in the intracellular. Acetyl-CoA:acetyl-CoA C-acetyltransferase (EC 2.3.1.16, 2.3.1.9), encoded by BMA10247_1076 or BMA10247_1081 or BMA10247_1199 or BMA10247_2277 or BMA10247_2729.
- H(+) + myristoyl-CoA(4-) + FAD ⇌ H(+) + FADH2 + trans-tetradec-2-enoyl-CoA in the intracellular. Tetradecanoyl-CoA:(acceptor) 2,3-oxidoreductase (EC 1.3.3.6, 1.3.8.7, 1.3.8.8, 1.3.8.9, 1.3.99.-, 1.3.99.13, 1.3.99.3), encoded by BMA10247_0436 or BMA10247_1537 or BMA10247_2510 or BMA10247_2890.
- H(+) + lauroyl-CoA(4-) + FAD ⇌ H(+) + FADH2 + trans-dodec-2-enoyl-CoA(4-) in the intracellular. Lauroyl-CoA:(acceptor) 2,3-oxidoreductase (EC 1.3.3.6, 1.3.8.7, 1.3.8.8, 1.3.99.-, 1.3.99.13, 1.3.99.3), encoded by BMA10247_0436 or BMA10247_1537 or BMA10247_2510 or BMA10247_2890.
- H(+) + FADH2 + trans-dec-2-enoyl-CoA ⇌ H(+) + decanoyl-CoA + FAD in the intracellular. Decanoyl-CoA:(acceptor) 2,3-oxidoreductase (EC 1.3.3.6, 1.3.8.7, 1.3.8.8, 1.3.99.-, 1.3.99.13, 1.3.99.3), encoded by BMA10247_0436 or BMA10247_1537 or BMA10247_2510 or BMA10247_2890.
- H(+) + octanoyl-CoA(4-) + FAD ⇌ H(+) + FADH2 + trans-oct-2-enoyl-CoA in the intracellular. Octanoyl-CoA:oxygen 2-oxidoreductase (EC 1.3.3.6, 1.3.8.7, 1.3.8.8, 1.3.99.-, 1.3.99.13, 1.3.99.3), encoded by BMA10247_0436 or BMA10247_1537 or BMA10247_2510 or BMA10247_2890.
- H(+) + FADH2 + trans-hex-2-enoyl-CoA ⇌ H(+) + hexanoyl-CoA + FAD in the intracellular. Hexanoyl-CoA:(acceptor) 2,3-oxidoreductase (EC 1.3.3.6, 1.3.8.1, 1.3.8.7, 1.3.8.8, 1.3.99.-, 1.3.99.13, 1.3.99.2, 1.3.99.3), encoded by BMA10247_0436 or BMA10247_1537 or BMA10247_2510 or BMA10247_2890.
- trans,cis-Lauro-2,6-dienoyl-CoA ⇌ cis,cis-3,6-Dodecadienoyl-CoA in the intracellular. cis,cis-3,6-Dodecadienoyl-CoA delta3-cis-delta2-trans-isomerase (EC 5.3.3.8), encoded by BMA10247_2730.
- H(+) + CO(2) + crotonoyl-CoA(4-) + FADH2 ⇌ 2 H(+) + glutaryl-CoA(5-) + FAD in the intracellular. Glutaryl-CoA:(acceptor) 2,3-oxidoreductase (decarboxylating) (EC 1.3.8.6, 1.3.99.7), encoded by BMA10247_1931.
- H(+) + palmitoyl-CoA + FAD ⇌ H(+) + FADH2 + (E)-hexadec-2-enoyl-CoA in the intracellular. Palmitoyl-CoA:oxygen 2-oxidoreductase (EC 1.3.3.6, 1.3.8.7, 1.3.8.8, 1.3.8.9, 1.3.99.-, 1.3.99.13, 1.3.99.3), encoded by BMA10247_0436 or BMA10247_1537 or BMA10247_2510 or BMA10247_2890.
- diphosphate(3-) + AMP + palmitoyl-CoA ⇌ palmitate + CoA + ATP in the intracellular. Palmitate:CoA ligase (AMP-forming) (EC 6.2.1.12, 6.2.1.3), encoded by BMA10247_1035.

Genes: BMA10247_1201, BMA10247_2411, BMA10247_2730, BMA10247_A1957, BMA10247_3213, BMA10247_A1899, MetaCyc_GH97_3681_MONOMER, MetaCyc_GH97_1199_MONOMER, MetaCyc_GH97_2800_MONOMER, BMA10247_0436, BMA10247_1537, BMA10247_2510, BMA10247_2890, BMA10247_1076, BMA10247_1081, BMA10247_1199, BMA10247_2277, BMA10247_2729, BMA10247_2412, BMA10247_1692, BMA10247_0070, BMA10247_A0157, BMA10247_A0189, MetaCyc_GH97_714_MONOMER, MetaCyc_GH97_1863_MONOMER, MetaCyc_GH97_3431_MONOMER, MetaCyc_GH97_70_MONOMER, MetaCyc_GH97_3693_MONOMER, MetaCyc_GH97_3725_MONOMER, MetaCyc_GH97_5237_MONOMER, BMA10247_1931, BMA10247_1063, BMA10247_1591, BMA10247_3050, BMA10247_A0846, BMA10247_A0980, BMA10247_A1631, MetaCyc_GH97_3782_MONOMER, MetaCyc_GH97_4409_MONOMER, MetaCyc_GH97_5420_MONOMER, MetaCyc_GH97_94_MONOMER, MetaCyc_GH97_1583_MONOMER, MetaCyc_GH97_3039_MONOMER, MetaCyc_GH97_1060_MONOMER, MetaCyc_GH97_4378_MONOMER, MetaCyc_GH97_4511_MONOMER, BMA10247_1035, BMA10247_A0237, BMA10247_A0982